ethanolamine utilization in an organism or community that the file does not name
Subsystem of LF82 (PaulineGHG/aucomana), a genome-scale metabolic model of an organism or community that the file does not name. It holds 5 reactions and 21 genes.

- ATP + acetate <-> ADP + acetyl phosphate in the cytosol. acetate kinase, encoded by (LF82_0017) or (LF82_2233) or (LF82_1785).
- phosphate + acetyl-CoA <-> acetyl phosphate + coenzyme A in the cytosol. Phosphate acetyltransferase, encoded by (LF82_1255) or (LF82_0583) or (LF82_1763).
- ethanol + NAD+ <-> acetaldehyde + NADH + H+ in the cytosol. alcohol dehydrogenase, propanol-preferring, encoded by (LF82_0737) or (LF82_3344) or (LF82_0036) or (LF82_0035) or (LF82_344) or (LF82_0585 and LF82_344) or (LF82_612) or (LF82_3262) or (LF82_2520) or (LF82_0585) or (LF82_078) or (LF82_2586).
- acetaldehyde + coenzyme A + NAD+ <-> acetyl-CoA + NADH + H+ in the cytosol. acetaldehyde:NAD+ oxidoreductase (CoA-acetylating), encoded by (LF82_0035) or (LF82_343 and LF82_0584).
- ethanolamine -> acetaldehyde + ammonium in the cytosol. ethanolamine ammonia-lyase, encoded by (LF82_0582) or (LF82_0581).

Genes: LF82_0035, LF82_343, LF82_0584, LF82_0017, LF82_2233, LF82_1785, LF82_0737, LF82_3344, LF82_0036, LF82_344, LF82_0585, LF82_612, LF82_3262, LF82_2520, LF82_078, LF82_2586, LF82_0582, LF82_0581, LF82_1255, LF82_0583, LF82_1763